One subsystem of Lactobacillus acetotolerans strain UBA5427 (Tjmoutinho/Lactobacillus), a genome-scale metabolic model of Lactobacillus acetotolerans: 15 reactions and 15 genes.
The model file names no subsystems; reactions are grouped by the subsystem or pathway that their identifiers have in BiGG, VMH, KEGG or MetaCyc, so a group may be only a fragment of its pathway.

reaction | equation | compartment | EC | gene rule | PMID
ITP:oxaloacetate carboxy-lyase (adding ITP; phosphoenolpyruvate-forming) | Oxaloacetate + ITP ⇌ CO2 + Phosphoenolpyruvate + IDP | cytosol | 4.1.1.32 | 1600_._25_._peg_._408 | -
ATP:pyruvate 2-O-phosphotransferase | ATP + Pyruvate ⇌ ADP + Phosphoenolpyruvate + H+ | cytosol | 2.7.1.40 | 1600_._25_._peg_._425 | -
GTP:oxaloacetate carboxy-lyase (adding GTP;phosphoenolpyruvate-forming) | Oxaloacetate + GTP ⇌ CO2 + GDP + Phosphoenolpyruvate | cytosol | 4.1.1.32 | 1600_._25_._peg_._408 | -
2-phospho-D-glycerate hydro-lyase (phosphoenolpyruvate-forming) | 2-Phospho-D-glycerate ⇌ H2O + Phosphoenolpyruvate | cytosol | 4.2.1.11 | 1600_._25_._peg_._1362 or 1600_._25_._peg_._391 | -
Salicin 6-phosphate glucohydrolase | H2O + Salicin-6P → beta-D-Glucose 6-phosphate + Saligenin | cytosol | 3.2.1.86 | (1600_._25_._peg_._500 or 1600_._25_._peg_._803) or (1600_._25_._peg_._500 or 1600_._25_._peg_._803) | -
beta-D-Glucose 6-phosphate ketol-isomerase | beta-D-Glucose 6-phosphate ⇌ D-fructose-6-phosphate | cytosol | 5.3.1.9 | 1600_._25_._peg_._1390 | -
alpha-D-Glucose 6-phosphate ketol-isomerase | D-glucose-6-phosphate ⇌ beta-D-Glucose 6-phosphate | cytosol | 5.1.3.15, 5.3.1.9 | 1600_._25_._peg_._1390 | -
D-Glyceraldehyde-3-phosphate:NAD+ oxidoreductase(phosphorylating) | NAD + Phosphate + Glyceraldehyde3-phosphate ⇌ NADH + H+ + 1,3-Bisphospho-D-glycerate | cytosol | 1.2.1.12, 1.2.1.59 | 1600_._25_._peg_._1035 | -
ATP:3-phospho-D-glycerate 1-phosphotransferase | ATP + 3-Phosphoglycerate ⇌ ADP + 1,3-Bisphospho-D-glycerate | cytosol | 2.7.2.3 | 1600_._25_._peg_._1036 | -
(S)-Lactate:NAD+ oxidoreductase | NAD + L-Lactate ⇌ NADH + Pyruvate + H+ | cytosol | 1.1.1.27 | 1600_._25_._peg_._619 or 1600_._25_._peg_._619 | -
D-glyceraldehyde-3-phosphate aldose-ketose-isomerase | Glyceraldehyde3-phosphate ⇌ Glycerone-phosphate | cytosol | 5.3.1.1 | 1600_._25_._peg_._1037 | -
Arbutin 6-phosphate glucohydrolase | H2O + Arbutin-6P → Quinol + beta-D-Glucose 6-phosphate | cytosol | 3.2.1.86 | (1600_._25_._peg_._500 or 1600_._25_._peg_._803) or (1600_._25_._peg_._500 or 1600_._25_._peg_._803) | -
2-Phospho-D-glycerate 2,3-phosphomutase | 2-Phospho-D-glycerate ⇌ 3-Phosphoglycerate | cytosol | 5.4.2.1, 5.4.2.11, 5.4.2.12 | 1600_._25_._peg_._234 or 1600_._25_._peg_._296 | -
Ethanol:NAD+ oxidoreductase | NAD + Ethanol ⇌ NADH + H+ + Acetaldehyde | cytosol | 1.1.1.1, 1.1.1.71 | 1600_._25_._peg_._504 or 1600_._25_._peg_._504 | -
alpha-D-Glucose 1-phosphate 1,6-phosphomutase | Glucose-1-phosphate ⇌ D-glucose-6-phosphate | cytosol | 5.4.2.2, 5.4.2.5 | 1600_._25_._peg_._110 | -

Genes: 1600_._25_._peg_._408, 1600_._25_._peg_._425, 1600_._25_._peg_._500, 1600_._25_._peg_._803, 1600_._25_._peg_._1035, 1600_._25_._peg_._1390, 1600_._25_._peg_._619, 1600_._25_._peg_._1037, 1600_._25_._peg_._1036, 1600_._25_._peg_._234, 1600_._25_._peg_._296, 1600_._25_._peg_._504, 1600_._25_._peg_._1362, 1600_._25_._peg_._391, 1600_._25_._peg_._110

Subsystem: Glycolysis / Gluconeogenesis